Pathway: Biosynthesis of cofactors - Aeoliella fuhlenseeensis SH292
KEGG pathway aek01240
Organism: Aeoliella fuhlenseeensis SH292
The steps and any description are KEGG's general ones. This genome's genes are matched to them by orthology.
Only part of this genome's gene assignments is listed here.
Class: Pathway map

[Reactions]
  L-Glutamyl-tRNA(Glu) => (S)-4-Amino-5-oxopentanoate. L-Glutamyl-tRNA(Glu) + NADPH + H+ <=> (S)-4-Amino-5-oxopentanoate + tRNA(Glu) + NADP+ (R04109, EC 1.2.1.70). Catalysed by glutamyl-tRNA reductase: hemA (SH292x_004733).
  GTP => 2,5-Diamino-6-(5-phospho-D-ribosylamino)pyrimidin-4(3H)-one. GTP + 4 H2O <=> Formate + 2,5-Diamino-6-(5-phospho-D-ribosylamino)pyrimidin-4(3H)-one + 2 Orthophosphate (R00425, EC 3.5.4.25). Catalysed by 3,4-dihydroxy 2-butanone 4-phosphate synthase / GTP cyclohydrolase II: ribA (SH292x_003977).
  D-Ribulose 5-phosphate => L-3,4-Dihydroxybutan-2-one 4-phosphate. D-Ribulose 5-phosphate <=> L-3,4-Dihydroxybutan-2-one 4-phosphate + Formate (R07281, EC 4.1.99.12). Catalysed by 3,4-dihydroxy 2-butanone 4-phosphate synthase / GTP cyclohydrolase II: ribA.
  Deamino-NAD+ => NAD+. ATP + Deamino-NAD+ + L-Glutamine + H2O <=> AMP + Diphosphate + NAD+ + L-Glutamate (R00257, EC 6.3.5.1). Catalysed by NAD+ synthase (glutamine-hydrolysing): nadE (SH292x_001238), nadE (SH292x_002677).
  Orotate + 5-Phospho-alpha-D-ribose 1-diphosphate => Orotidine 5'-phosphate. Orotidine 5'-phosphate + Diphosphate <=> Orotate + 5-Phospho-alpha-D-ribose 1-diphosphate (R01870, EC 2.4.2.10). Catalysed by orotate phosphoribosyltransferase: pyrE (SH292x_001026).
  Chorismate => 4-Amino-4-deoxychorismate. Chorismate + L-Glutamine <=> 4-Amino-4-deoxychorismate + L-Glutamate (R01716, EC 2.6.1.85). Catalysed by para-aminobenzoate synthetase component I: SH292x_001788.
  Enzyme N6-(dihydrolipoyl)lysine <=> Enzyme N6-(lipoyl)lysine. Enzyme N6-(dihydrolipoyl)lysine + NAD+ <=> Enzyme N6-(lipoyl)lysine + NADH + H+ (R07618, EC 1.8.1.4). Catalysed by dihydrolipoyl dehydrogenase: lpdA (SH292x_000380), lpdA (SH292x_001609).
